Pentose phosphate pathway in Paracoccus yeei FDAARGOS 252
Subsystem of EMBL GEMs Paracoccus yeei FDAARGOS 252, a genome-scale metabolic model of Paracoccus yeei FDAARGOS 252. It holds 12 reactions and 14 genes.
The model file names no subsystems; reactions are grouped by the subsystem or pathway that their identifiers have in BiGG, VMH, KEGG or MetaCyc, so a group may be only a fragment of its pathway.

- Sedoheptulose 1,7-bisphosphate <-> Dihydroxyacetone phosphate + D-Erythrose 4-phosphate in the cytosol. Sedoheptulose 1,7-bisphosphate D-glyceraldehyde-3-phosphate-lyase (EC 4.1.2.13), encoded by fba [WP_028720749_1].
- Glyceraldehyde 3-phosphate + Sedoheptulose 7-phosphate <-> D-Erythrose 4-phosphate + D-Fructose 6-phosphate in the cytosol. Transaldolase (EC 2.2.1.2), encoded by fsa [WP_028720730_1] or WP_080621694.1.
- D-Erythrose 4-phosphate + D-Xylulose 5-phosphate <-> D-Fructose 6-phosphate + Glyceraldehyde 3-phosphate in the cytosol. Transketolase (EC 2.2.1.1), encoded by tkt [WP_028719121_1] or WP_080621207.1 or WP_080622851.1.
- Alpha-D-Ribose 5-phosphate + D-Xylulose 5-phosphate <-> Glyceraldehyde 3-phosphate + Sedoheptulose 7-phosphate in the cytosol. Transketolase (EC 2.2.1.1), encoded by tkt [WP_028719121_1] or WP_080621207.1 or WP_080622851.1.
- D-Glucose 6-phosphate + NADP+ <-> 6-phospho-D-glucono-1,5-lactone + H+ + NADPH in the cytosol. Glucose 6-phosphate dehydrogenase (EC 1.1.1.49), encoded by WP_080621763.1.
- 6-phospho-D-glucono-1,5-lactone + H2O -> 6-Phospho-D-gluconate + H+ in the cytosol. 6-phosphogluconolactonase (EC 3.1.1.31), encoded by WP_080621764.1.
- 6-Phospho-D-gluconate -> 2-Dehydro-3-deoxy-D-gluconate 6-phosphate + H2O in the cytosol. 6-phosphogluconate dehydratase (EC 4.2.1.12), encoded by WP_080620917.1 or WP_080621760.1.
- 2-Dehydro-3-deoxy-D-gluconate 6-phosphate -> Glyceraldehyde 3-phosphate + Pyruvate in the cytosol. 2-dehydro-3-deoxy-phosphogluconate aldolase (EC 4.1.2.55), encoded by WP_080622752.1.
- D-Glucose 6-phosphate <-> Beta D glucose 6 phosphate in the cytosol. Glucose 6 phosphate isomerase (EC 5.3.1.9), encoded by WP_080622867.1.
- NADP+ + Beta D glucose 6 phosphate -> 6-phospho-D-glucono-1,5-lactone + H+ + NADPH in the cytosol. Beta-D-Glucose-6-phosphate NADP+ 1-oxoreductase (EC 1.1.1.49), encoded by WP_080621763.1.
- Alpha-D-Ribose 5-phosphate <-> D-Ribulose 5-phosphate in the cytosol. Ribose-5-phosphate isomerase (EC 5.3.1.6), encoded by WP_080620385.1.
- D-Ribulose 5-phosphate <-> D-Xylulose 5-phosphate in the cytosol. Ribulose 5-phosphate 3-epimerase (EC 5.1.3.1), encoded by rpe [WP_028721252_1].

Genes: WP_080622752.1, WP_080620917.1, WP_080621760.1, fba, WP_080621763.1, WP_080622867.1, WP_080621764.1, rpe, WP_080620385.1, fsa, WP_080621694.1, tkt, WP_080621207.1, WP_080622851.1